AGORA 1.03 Bacillus pseudofirmus OF4: Citric acid cycle
Organism: Bacillus pseudofirmus OF4
26 reactions and 30 genes.

1. Aconitase, EC 4.2.1.3
   Citrate <-> Isocitrate  (cytosol)
   Genes: 398511.4.peg.3752

2. aconitase (half-reaction B, Isocitrate hydro-lyase), EC 4.2.1.3
   cis-Aconitate + H2O <-> Isocitrate  (cytosol)
   Genes: g.1270.peg.3955 and g.1270.peg.3955

3. Isocitrate Dehydrogenase (NADP)
   Isocitrate + NADP+ -> 2-Oxoglutarate + CO2 + NADPH  (cytosol)
   Genes: 398511.4.peg.660

4. 2-oxoglutarate synthase (rev)
   CO2 + Reduced ferredoxin + Succinyl-CoA <-> 2-Oxoglutarate + CoA + Oxidized ferredoxin + H+  (cytosol)
   Genes: 398511.4.peg.3804 or 398511.4.peg.3805

5. 2-oxoglutarate dehydrogenase
   2-Oxoglutarate + H+ + Thiamine diphosphate -> 3-Carboxy-1-hydroxypropyl-ThPP + CO2  (cytosol)
   Genes: g.1270.peg.2015

6. 3-Carboxy-1-hydroxypropyl-ThPP:lipoamide
   3-Carboxy-1-hydroxypropyl-ThPP + lipoamide <-> S-Succinyldihydrolipoamide + Thiamine diphosphate  (cytosol)
   Genes: g.1270.peg.2015

7. Isocitrate lyase, EC 4.1.3.1
   Isocitrate -> glyoxylate + Succinate  (cytosol)
   Genes: 398511.4.peg.231

8. succinate dehydrogenase, EC 1.3.5.1
   FAD + Succinate <-> FADH2 + Fumarate  (cytosol)
   Genes: g.1270.peg.3765 and g.1270.peg.3406 and g.1270.peg.3589

9. fumarate reductase
   Fumarate + Menaquinol 8 -> Menaquinone 8 + Succinate  (cytosol)
   Genes: 398511.4.peg.610 and 398511.4.peg.611 and 398511.4.peg.612

10. Malate dehydrogenase (menaquinone 8 as acceptor)
   (S)-malate(2-) + Menaquinone 8 -> Menaquinol 8 + Oxaloacetate  (cytosol)
   Genes: 398511.4.peg.1503

11. Malate Dehydrogenase, EC 1.1.1.299, 1.1.1.37
   (S)-malate(2-) + NAD+ <-> H+ + NADH + Oxaloacetate  (cytosol)
   Genes: 398511.4.peg.2437 or 398511.4.peg.659

12. ITP oxaloacetate carboxy lyase adding ITP phosphoenolpyruvate forming, irreversible
   ITP(3-) + Oxaloacetate -> CO2 + IDP(3-) + Phosphoenolpyruvate  (cytosol)
   Genes: g.1270.peg.4005

13. Oxaloacetate synthase, reversible
   Citrate + CoA + H+ <-> Acetyl-CoA + H2O + Oxaloacetate  (cytosol)
   Genes: 398511.4.peg.661

14. phosphoenolpyruvate carboxykinase, EC 4.1.1.49
   ATP + Oxaloacetate -> ADP + CO2 + Phosphoenolpyruvate  (cytosol)
   Genes: 398511.4.peg.812

15. succinate dehydrogenase (irreversible) (menaquinone8)
   Menaquinone 8 + Succinate -> Fumarate + Menaquinol 8  (cytosol)
   Genes: 398511.4.peg.610 and 398511.4.peg.611

16. fumarate reductase, EC 1.3.99.1
   2-Demethylmenaquinol 8 + Fumarate -> 2-Demethylmenaquinone 8 + Succinate  (cytosol)
   Genes: (398511.4.peg.1813 and 398511.4.peg.1814) or (398511.4.peg.2064 and 398511.4.peg.2065)

17. succinate dehydrogenase (irreversible)
   Ubiquinone-8 + Succinate -> Fumarate + Ubiquinol-8  (cytosol)
   Genes: 398511.4.peg.610 and 398511.4.peg.611

18. fumarate reductase
   Fumarate + Ubiquinol-8 -> Ubiquinone-8 + Succinate  (cytosol)

19. succinyl-CoA synthetase (ADP-forming), EC 6.2.1.5
   ATP + CoA + Succinate <-> ADP + phosphate + Succinyl-CoA  (cytosol)
   Genes: 398511.4.peg.50 or 398511.4.peg.51

20. succinyl-CoA:enzyme N6-(dihydrolipoyl)lysine S-succinyltransferase, irreversible
   dihydrolipoamide + Succinyl-CoA -> S-Succinyldihydrolipoamide + CoA  (cytosol)
   Genes: g.1270.peg.2872

21. Fumarase, EC 4.2.1.2
   Fumarate + H2O <-> (S)-malate(2-)  (cytosol)
   Genes: 398511.4.peg.2084 or 398511.4.peg.2751

22. (S)-Malate:FAD oxidoreductase, irreversible
   FAD + (S)-malate(2-) -> FADH2 + Oxaloacetate  (cytosol)
   Genes: g.1270.peg.97

23. Malate dehydrogenase (ubiquinone 8 as acceptor)
   (S)-malate(2-) + Ubiquinone-8 -> Oxaloacetate + Ubiquinol-8  (cytosol)
   Genes: 398511.4.peg.1503

24. malic enzyme (NAD), EC 1.1.1.38, 1.1.1.39
   (S)-malate(2-) + NAD+ -> CO2 + NADH + pyruvate  (cytosol)
   Genes: g.1270.peg.2724

25. aconitase (half-reaction A, Citrate hydro-lyase), EC 4.2.1.3
   Citrate <-> cis-Aconitate + H2O  (cytosol)
   Genes: g.1270.peg.3955 and g.1270.peg.3955

26. succinate dehyrdogenase
   FADH2 + Ubiquinone-8 <-> FAD + Ubiquinol-8  (cytosol)
   Genes: (g.1270.peg.3765 and g.1270.peg.3406) or g.1270.peg.3589

Genes: g.1270.peg.2015, 398511.4.peg.3752, g.1270.peg.3955, 398511.4.peg.610, 398511.4.peg.611, 398511.4.peg.612, 398511.4.peg.1813, 398511.4.peg.1814, 398511.4.peg.2064, 398511.4.peg.2065, 398511.4.peg.2084, 398511.4.peg.2751, 398511.4.peg.660, 398511.4.peg.231, g.1270.peg.97, 398511.4.peg.2437, 398511.4.peg.659, 398511.4.peg.1503, g.1270.peg.2724, g.1270.peg.4005, 398511.4.peg.661, 398511.4.peg.3804, 398511.4.peg.3805, 398511.4.peg.812, g.1270.peg.3765, g.1270.peg.3406, g.1270.peg.3589, 398511.4.peg.50, 398511.4.peg.51, g.1270.peg.2872